Microbial metabolism in diverse environments - Klebsiella michiganensis KCTC 1686 (part 3 of 3)
KEGG pathway kox01120
Organism: Klebsiella michiganensis KCTC 1686 (Prokaryotes > Bacteria > Enterobacteria > Klebsiella)
Derived from the reference map by orthology, which does not show that the pathway is active here.

[Further reactions]
  (R)-Lactate <=> Pyruvate. (R)-Lactate + NAD+ <=> Pyruvate + NADH + H+ (R00704, EC 1.1.1.28). Catalysed by D-lactate dehydrogenase (quinone): KOX_25620; D-lactate dehydrogenase: KOX_19165.
  Ethanol <=> Acetaldehyde. Ethanol + NADP+ <=> Acetaldehyde + NADPH + H+ (R00746, EC 1.1.1.2). Catalysed by alcohol/geraniol dehydrogenase (NADP+): KOX_09430; alcohol dehydrogenase (NADP+): KOX_06205.
  Ethanol <=> Acetaldehyde. Ethanol + NAD+ <=> Acetaldehyde + NADH + H+ (R00754, EC 1.1.1.1). Catalysed by S-(hydroxymethyl)glutathione dehydrogenase / alcohol dehydrogenase: KOX_19595; alcohol dehydrogenase: KOX_26975; acetaldehyde dehydrogenase / alcohol dehydrogenase: KOX_23025; alcohol dehydrogenase, propanol-preferring: KOX_20090.
  D-Fructose 1-phosphate <=> Glycerone phosphate. D-Fructose 1-phosphate <=> Glycerone phosphate + D-Glyceraldehyde (R02568, EC 4.1.2.13). Catalysed by fructose-bisphosphate aldolase, class II: KOX_02580, KOX_06120, KOX_06125, KOX_06980; fructose-bisphosphate aldolase, class I: KOX_25480.
  D-Glucose 1-phosphate <=> alpha-D-Glucose. D-Glucose 1-phosphate + H2O <=> alpha-D-Glucose + Orthophosphate (R00947, EC 3.1.3.10). Catalysed by glucose-1-phosphatase: KOX_16950; glucose-1-phosphatase: KOX_06905.
  alpha-D-Glucose <=> beta-D-Glucose (R01602, EC 5.1.3.3). Catalysed by aldose 1-epimerase: galM (KOX_14770), KOX_27405.
  beta-D-Glucose <=> beta-D-Glucose 6-phosphate. ATP + beta-D-Glucose <=> ADP + beta-D-Glucose 6-phosphate (R01600, EC 2.7.1.2). Catalysed by glucokinase: glk (KOX_26735).
  alpha-D-Glucose <=> alpha-D-Glucose 6-phosphate. ATP + alpha-D-Glucose <=> ADP + alpha-D-Glucose 6-phosphate (R01786, EC 2.7.1.2). Catalysed by glucokinase: glk.
  D-Glucose 1-phosphate <=> alpha-D-Glucose 6-phosphate (R00959, EC 5.4.2.2). Catalysed by phosphoglucomutase: KOX_14430.
  Butanal <=> Butanoyl-CoA. Butanal + CoA + NAD+ <=> Butanoyl-CoA + NADH + H+ (R01172, EC 1.2.1.10). Catalysed by acetaldehyde dehydrogenase (acetylating): KOX_09785; acetaldehyde dehydrogenase / alcohol dehydrogenase: KOX_23025; acetaldehyde dehydrogenase: KOX_22675.
  myo-Inositol <=> 2,4,6/3,5-Pentahydroxycyclohexanone. myo-Inositol + NAD+ <=> 2,4,6/3,5-Pentahydroxycyclohexanone + NADH + H+ (R01183, EC 1.1.1.18). Catalysed by myo-inositol 2-dehydrogenase / D-chiro-inositol 1-dehydrogenase: KOX_09385, KOX_13300, KOX_24845.
  2,4,6/3,5-Pentahydroxycyclohexanone <=> 3D-3,5/4-Trihydroxycyclohexane-1,2-dione. 2,4,6/3,5-Pentahydroxycyclohexanone <=> 3D-3,5/4-Trihydroxycyclohexane-1,2-dione + H2O (R02782, EC 4.2.1.44). Catalysed by inosose dehydratase: KOX_09395, KOX_20350.
  3D-3,5/4-Trihydroxycyclohexane-1,2-dione <=> 5-Deoxy-D-glucuronate. 3D-3,5/4-Trihydroxycyclohexane-1,2-dione + H2O <=> 5-Deoxy-D-glucuronate (R08603, EC 3.7.1.22). Catalysed by 3D-(3,5/4)-trihydroxycyclohexane-1,2-dione acylhydrolase (decyclizing): KOX_09380.
  5-Deoxy-D-glucuronate <=> 2-Deoxy-5-keto-D-gluconic acid (R08503, EC 5.3.1.30). Catalysed by 5-deoxy-glucuronate isomerase: KOX_09365.
  2-Deoxy-5-keto-D-gluconic acid <=> 2-Deoxy-5-keto-D-gluconic acid 6-phosphate. 2-Deoxy-5-keto-D-gluconic acid + ATP <=> 2-Deoxy-5-keto-D-gluconic acid 6-phosphate + ADP (R05661, EC 2.7.1.92). Catalysed by 5-dehydro-2-deoxygluconokinase: KOX_09375.
  Benzoyl phosphate <=> Benzoate. Benzoyl phosphate + H2O <=> Benzoate + Orthophosphate (R01421, EC 3.6.1.7). Catalysed by acylphosphatase: KOX_16295.
  D-Glucuronate <=> D-Fructuronate (R01482, EC 5.3.1.12). Catalysed by glucuronate isomerase: KOX_03380.
  Pyridoxine <=> Pyridoxal. Pyridoxine + NADP+ <=> Pyridoxal + NADPH + H+ (R01708, EC 1.1.1.65). Catalysed by pyridoxine 4-dehydrogenase: KOX_01820.
  Pyridoxamine <=> Pyridoxal. Pyridoxamine + H2O + Oxygen <=> Pyridoxal + Ammonia + Hydrogen peroxide (R01710, EC 1.4.3.5). Catalysed by pyridoxamine 5'-phosphate oxidase: KOX_22030.
  Pyridoxine <=> Pyridoxal. Pyridoxine + Oxygen <=> Pyridoxal + Hydrogen peroxide (R01711, EC 1.4.3.5). Catalysed by pyridoxamine 5'-phosphate oxidase: KOX_22030.
  L-Homoserine <=> O-Phospho-L-homoserine. ATP + L-Homoserine <=> ADP + O-Phospho-L-homoserine (R01771, EC 2.7.1.39). Catalysed by homoserine kinase: KOX_10415.
  O-Phospho-L-homoserine <=> L-Threonine. O-Phospho-L-homoserine + H2O <=> L-Threonine + Orthophosphate (R01466, EC 4.2.3.1). Catalysed by threonine synthase: KOX_10420.
  L-Threonine <=> Glycine. L-Threonine <=> Glycine + Acetaldehyde (R00751, EC 4.1.2.48). Catalysed by threonine aldolase: KOX_15770.
  L-Homoserine <=> L-Aspartate 4-semialdehyde. L-Homoserine + NAD+ <=> L-Aspartate 4-semialdehyde + NADH + H+ (R01773, EC 1.1.1.3). Catalysed by bifunctional aspartokinase / homoserine dehydrogenase 1: thrA; bifunctional aspartokinase / homoserine dehydrogenase 2: metL.
  L-Homoserine <=> L-Aspartate 4-semialdehyde. L-Homoserine + NADP+ <=> L-Aspartate 4-semialdehyde + NADPH + H+ (R01775, EC 1.1.1.3). Catalysed by bifunctional aspartokinase / homoserine dehydrogenase 1: thrA; bifunctional aspartokinase / homoserine dehydrogenase 2: metL.
  L-Homoserine <=> O-Succinyl-L-homoserine. Succinyl-CoA + L-Homoserine <=> CoA + O-Succinyl-L-homoserine (R01777, EC 2.3.1.46). Catalysed by homoserine O-succinyltransferase/O-acetyltransferase: KOX_08035.
  Pectin <=> Pectate. Pectin + n H2O <=> n Methanol + Pectate (R02362, EC 3.1.1.11). Catalysed by pectinesterase: KOX_14875, KOX_19780.
  Pectate <=> Digalacturonate. Pectate + H2O <=> Digalacturonate + Pectate (R02360, EC 3.2.1.15). Catalysed by polygalacturonase: KOX_12240.
  Pectate <=> 4-(4-Deoxy-alpha-D-gluc-4-enuronosyl)-D-galacturonate. Pectate <=> 4-(4-Deoxy-alpha-D-gluc-4-enuronosyl)-D-galacturonate + Pectate (R02361, EC 4.2.2.2, 4.2.2.9). Catalysed by pectate lyase: KOX_16835; pectate disaccharide-lyase: KOX_06695.
  4-(4-Deoxy-alpha-D-gluc-4-enuronosyl)-D-galacturonate <=> 5-Dehydro-4-deoxy-D-glucuronate. 4-(4-Deoxy-alpha-D-gluc-4-enuronosyl)-D-galacturonate <=> 2 5-Dehydro-4-deoxy-D-glucuronate (R04382, EC 4.2.2.6). Catalysed by oligogalacturonide lyase: KOX_01755, KOX_01790.
  L-Rhamnose <=> L-Rhamnulose (R02437, EC 5.3.1.14). Catalysed by L-rhamnose isomerase: KOX_07205.
  L-Rhamnulose <=> L-Rhamnulose 1-phosphate. ATP + L-Rhamnulose <=> ADP + L-Rhamnulose 1-phosphate (R03014, EC 2.7.1.5). Catalysed by rhamnulokinase: rhaB (KOX_07210).
  L-Rhamnulose 1-phosphate <=> (S)-Lactaldehyde + Glycerone phosphate. L-Rhamnulose 1-phosphate <=> Glycerone phosphate + (S)-Lactaldehyde (R02263, EC 4.1.2.19). Catalysed by rhamnulose-1-phosphate aldolase: KOX_07200.
  (S)-Lactaldehyde <=> (S)-Lactate. (S)-Lactaldehyde + NAD+ + H2O <=> (S)-Lactate + NADH + H+ (R01446, EC 1.2.1.22). Catalysed by lactaldehyde dehydrogenase / glycolaldehyde dehydrogenase: KOX_19535.
  (S)-Lactate <=> Pyruvate. (S)-Lactate + NAD+ <=> Pyruvate + NADH + H+ (R00703, EC 1.1.1.27). Catalysed by L-lactate dehydrogenase: KOX_21270.
  L-Rhamnonate <=> 2-Dehydro-3-deoxy-L-rhamnonate. L-Rhamnonate <=> 2-Dehydro-3-deoxy-L-rhamnonate + H2O (R03774, EC 4.2.1.90). Catalysed by L-rhamnonate dehydratase: KOX_26195.
  2-Dehydro-3-deoxy-L-rhamnonate <=> (S)-Lactaldehyde. 2-Dehydro-3-deoxy-L-rhamnonate <=> (S)-Lactaldehyde + Pyruvate (R02261, EC 4.1.2.53). Catalysed by 2-dehydro-3-deoxy-L-rhamnonate aldolase: KOX_26185.
  D-Mannonate <=> D-Fructuronate. D-Mannonate + NAD+ <=> D-Fructuronate + NADH + H+ (R02454, EC 1.1.1.57). Catalysed by fructuronate reductase: KOX_11850, KOX_21505.
  4-Hydroxyphenylacetate <=> 3,4-Dihydroxyphenylacetate. 4-Hydroxyphenylacetate + Oxygen + NADH + H+ <=> 3,4-Dihydroxyphenylacetate + NAD+ + H2O (R02698, EC 1.14.14.9). Catalysed by 4-hydroxyphenylacetate 3-monooxygenase: KOX_10015; flavin reductase (NADH): hpaC (KOX_10010).
  N-Succinyl-LL-2,6-diaminoheptanedioate <=> LL-2,6-Diaminoheptanedioate. N-Succinyl-LL-2,6-diaminoheptanedioate + H2O <=> Succinate + LL-2,6-Diaminoheptanedioate (R02734, EC 3.5.1.18). Catalysed by succinyl-diaminopimelate desuccinylase: KOX_20740, KOX_27065.
  LL-2,6-Diaminoheptanedioate <=> meso-2,6-Diaminoheptanedioate (R02735, EC 5.1.1.7). Catalysed by diaminopimelate epimerase: dapF (KOX_07665).
  meso-2,6-Diaminoheptanedioate <=> L-Lysine. meso-2,6-Diaminoheptanedioate <=> L-Lysine + CO2 (R00451, EC 4.1.1.20). Catalysed by diaminopimelate decarboxylase: KOX_01685.
  Oxamate + Carbamoyl phosphate <=> Oxalureate. Carbamoyl phosphate + Oxamate <=> Orthophosphate + Oxalureate (R02937, EC 2.1.3.5). Catalysed by oxamate carbamoyltransferase: KOX_16785.
  L-Fucose <=> L-Fuculose (R03163, EC 5.3.1.25, 5.3.1.3). Catalysed by L-fucose/D-arabinose isomerase: fucI (KOX_01280).
  L-Fuculose <=> L-Fuculose 1-phosphate. ATP + L-Fuculose <=> ADP + L-Fuculose 1-phosphate (R03241, EC 2.7.1.51). Catalysed by L-fuculokinase: KOX_01285.
  L-Fuculose 1-phosphate <=> (S)-Lactaldehyde + Glycerone phosphate. L-Fuculose 1-phosphate <=> Glycerone phosphate + (S)-Lactaldehyde (R02262, EC 4.1.2.17). Catalysed by L-fuculose-phosphate aldolase: KOX_01270.
  D-Fructose <=> D-Fructose 1-phosphate. Protein N(pi)-phospho-L-histidine + D-Fructose <=> Protein histidine + D-Fructose 1-phosphate (R03232, EC 2.7.1.202). Catalysed by fructose PTS system EIIA component: KOX_06140; fructose PTS system EIIB component: KOX_06135; fructose PTS system EIIBC or EIIC component: KOX_03505, KOX_06130, KOX_25810.
  2-Carboxy-2,5-dihydro-5-oxofuran-2-acetate <=> 3-Carboxy-cis,cis-muconate (R03307, EC 5.5.1.2). Catalysed by 3-carboxy-cis,cis-muconate cycloisomerase: KOX_21745.
  2-Carboxy-2,5-dihydro-5-oxofuran-2-acetate <=> 2-Oxo-2,3-dihydrofuran-5-acetate. 2-Carboxy-2,5-dihydro-5-oxofuran-2-acetate <=> 2-Oxo-2,3-dihydrofuran-5-acetate + CO2 (R03470, EC 4.1.1.44). Catalysed by 4-carboxymuconolactone decarboxylase: KOX_02105, KOX_07320, KOX_20565, KOX_20900, KOX_21735, KOX_24470.
  D-Allose <=> D-Allose 6-phosphate. ATP + D-Allose <=> ADP + D-Allose 6-phosphate (R03576, EC 2.7.1.55). Catalysed by allose kinase: KOX_08490.
  D-Allose 6-phosphate <=> D-Allulose 6-phosphate (R09030, EC 5.3.1.6). Catalysed by ribose 5-phosphate isomerase B: KOX_08520, KOX_17465.
  D-Allulose 6-phosphate <=> D-Fructose 6-phosphate (R09031, EC 5.1.3.-). Catalysed by D-allulose-6-phosphate 3-epimerase: KOX_01980, KOX_08495.
  Geraniol <=> Geranial. Geraniol + NADP+ <=> Geranial + NADPH + H+ (R03581, EC 1.1.1.183). Catalysed by alcohol/geraniol dehydrogenase (NADP+): KOX_09430.
  7-Methyl-3-oxo-6-octenoyl-CoA <=> 5-Methylhex-4-enoyl-CoA + Acetyl-CoA. 7-Methyl-3-oxo-6-octenoyl-CoA + CoA <=> 5-Methylhex-4-enoyl-CoA + Acetyl-CoA (R08091, EC 2.3.1.16). Catalysed by acetyl-CoA acyltransferase: fadA, fadI.
  (2E)-5-Methylhexa-2,4-dienoyl-CoA <=> 3-Hydroxy-5-methylhex-4-enoyl-CoA. (2E)-5-Methylhexa-2,4-dienoyl-CoA + H2O <=> 3-Hydroxy-5-methylhex-4-enoyl-CoA (R08093, EC 4.2.1.17). Catalysed by enoyl-CoA hydratase: KOX_19445; 3-hydroxyacyl-CoA dehydrogenase / enoyl-CoA hydratase / 3-hydroxybutyryl-CoA epimerase: fadJ; 3-hydroxyacyl-CoA dehydrogenase / enoyl-CoA hydratase / 3-hydroxybutyryl-CoA epimerase / enoyl-CoA isomerase: fadB.
  3-Hydroxy-5-methylhex-4-enoyl-CoA <=> 5-Methyl-3-oxo-4-hexenoyl-CoA. 3-Hydroxy-5-methylhex-4-enoyl-CoA + NAD+ <=> 5-Methyl-3-oxo-4-hexenoyl-CoA + NADH + H+ (R08094, EC 1.1.1.35). Catalysed by 3-hydroxyacyl-CoA dehydrogenase / enoyl-CoA hydratase / 3-hydroxybutyryl-CoA epimerase: fadJ; 3-hydroxyacyl-CoA dehydrogenase / enoyl-CoA hydratase / 3-hydroxybutyryl-CoA epimerase / enoyl-CoA isomerase: fadB.
  5-Methyl-3-oxo-4-hexenoyl-CoA <=> 3-Methylcrotonyl-CoA. 5-Methyl-3-oxo-4-hexenoyl-CoA + CoA <=> 3-Methylcrotonyl-CoA + Acetyl-CoA (R08095, EC 2.3.1.16). Catalysed by acetyl-CoA acyltransferase: fadA, fadI.
  2-Aminoethylphosphonate <=> Phosphonoacetaldehyde. 2-Aminoethylphosphonate + Pyruvate <=> Phosphonoacetaldehyde + L-Alanine (R04152, EC 2.6.1.37). Catalysed by 2-aminoethylphosphonate-pyruvate transaminase: KOX_06375.
  O-Phospho-L-serine <=> 3-Phosphonooxypyruvate. O-Phospho-L-serine + 2-Oxoglutarate <=> 3-Phosphonooxypyruvate + L-Glutamate (R04173, EC 2.6.1.52). Catalysed by phosphoserine aminotransferase: KOX_15995.
  2,3,4,5-Tetrahydrodipicolinate <=> (2S,4S)-4-Hydroxy-2,3,4,5-tetrahydrodipicolinate. 2,3,4,5-Tetrahydrodipicolinate + NAD+ + H2O <=> (2S,4S)-4-Hydroxy-2,3,4,5-tetrahydrodipicolinate + NADH + H+ (R04198, EC 1.17.1.8). Catalysed by 4-hydroxy-tetrahydrodipicolinate reductase: KOX_10650.
  2,3,4,5-Tetrahydrodipicolinate <=> (2S,4S)-4-Hydroxy-2,3,4,5-tetrahydrodipicolinate. 2,3,4,5-Tetrahydrodipicolinate + NADP+ + H2O <=> (2S,4S)-4-Hydroxy-2,3,4,5-tetrahydrodipicolinate + NADPH + H+ (R04199, EC 1.17.1.8). Catalysed by 4-hydroxy-tetrahydrodipicolinate reductase: KOX_10650.
  Protoanemonin <=> cis-Acetylacrylate. Protoanemonin + H2O <=> cis-Acetylacrylate (R05510, EC 3.1.1.45). Catalysed by carboxymethylenebutenolidase: KOX_02855, KOX_07760.
  2,3,4,5-Tetrahydrodipicolinate <=> N-Succinyl-2-L-amino-6-oxoheptanedioate. Succinyl-CoA + 2,3,4,5-Tetrahydrodipicolinate + H2O <=> CoA + N-Succinyl-2-L-amino-6-oxoheptanedioate (R04365, EC 2.3.1.117). Catalysed by 2,3,4,5-tetrahydropyridine-2,6-dicarboxylate N-succinyltransferase: dapD (KOX_11425), KOX_11995.
  N-Succinyl-LL-2,6-diaminoheptanedioate <=> N-Succinyl-2-L-amino-6-oxoheptanedioate. N-Succinyl-LL-2,6-diaminoheptanedioate + 2-Oxoglutarate <=> N-Succinyl-2-L-amino-6-oxoheptanedioate + L-Glutamate (R04475, EC 2.6.1.17). Catalysed by acetylornithine/N-succinyldiaminopimelate aminotransferase: argD (KOX_04525).
  cis-4-Carboxymethylenebut-2-en-4-olide <=> 2-Maleylacetate. cis-4-Carboxymethylenebut-2-en-4-olide + H2O <=> 2-Maleylacetate (R03893, EC 3.1.1.45). Catalysed by carboxymethylenebutenolidase: KOX_02855, KOX_07760.
  trans-3-Chloro-2-propene-1-ol <=> trans-3-Chloroallyl aldehyde. trans-3-Chloro-2-propene-1-ol + NAD+ <=> trans-3-Chloroallyl aldehyde + NADH + H+ (R05233, EC 1.1.1.1). Catalysed by S-(hydroxymethyl)glutathione dehydrogenase / alcohol dehydrogenase: KOX_19595; acetaldehyde dehydrogenase / alcohol dehydrogenase: KOX_23025; alcohol dehydrogenase, propanol-preferring: KOX_20090.
  cis-3-Chloro-2-propene-1-ol <=> cis-3-Chloroallyl aldehyde. cis-3-Chloro-2-propene-1-ol + NAD+ <=> cis-3-Chloroallyl aldehyde + NADH + H+ (R05234, EC 1.1.1.1). Catalysed by S-(hydroxymethyl)glutathione dehydrogenase / alcohol dehydrogenase: KOX_19595; acetaldehyde dehydrogenase / alcohol dehydrogenase: KOX_23025; alcohol dehydrogenase, propanol-preferring: KOX_20090.
  Phenylacetaldehyde <=> Phenylacetic acid. Phenylacetaldehyde + NAD+ + H2O <=> Phenylacetic acid + NADH + H+ (R02536, EC 1.2.1.39). Catalysed by phenylacetaldehyde dehydrogenase: KOX_19195.
  Benzoylacetyl-CoA <=> Benzoyl-CoA. Benzoylacetyl-CoA + CoA <=> Benzoyl-CoA + Acetyl-CoA (R05506, EC 2.3.1.16). Catalysed by acetyl-CoA acyltransferase: fadA, fadI.
  3-(2,3-Dihydroxyphenyl)propanoate <=> 2-Hydroxy-6-oxonona-2,4-diene-1,9-dioate. 3-(2,3-Dihydroxyphenyl)propanoate + Oxygen <=> 2-Hydroxy-6-oxonona-2,4-diene-1,9-dioate (R04376, EC 1.13.11.16). Catalysed by 2,3-dihydroxyphenylpropionate 1,2-dioxygenase: mhpB.
  3-(3-Hydroxyphenyl)propanoic acid <=> 3-(2,3-Dihydroxyphenyl)propanoate. 3-(3-Hydroxyphenyl)propanoic acid + Oxygen + NADH + H+ <=> 3-(2,3-Dihydroxyphenyl)propanoate + H2O + NAD+ (R06786, EC 1.14.13.127). Catalysed by 3-(3-hydroxy-phenyl)propionate hydroxylase: mhpA.
  Lactoyl-CoA <=> (S)-Lactate. Lactoyl-CoA + Acetate <=> (S)-Lactate + Acetyl-CoA (R05508, EC 2.8.3.1). Catalysed by propionate CoA-transferase: KOX_02010.
  cis-2-Chloro-4-carboxymethylenebut-2-en-1,4-olide <=> 2-Chloromaleylacetate. cis-2-Chloro-4-carboxymethylenebut-2-en-1,4-olide + H2O <=> 2-Chloromaleylacetate (R05511, EC 3.1.1.45). Catalysed by carboxymethylenebutenolidase: KOX_02855, KOX_07760.
  trans-4-Carboxymethylenebut-2-en-4-olide <=> 2-Maleylacetate. trans-4-Carboxymethylenebut-2-en-4-olide + H2O <=> 2-Maleylacetate (R06838, EC 3.1.1.45). Catalysed by carboxymethylenebutenolidase: KOX_02855, KOX_07760.
  Urea-1-carboxylate <=> CO2. Urea-1-carboxylate + H2O <=> 2 CO2 + 2 Ammonia (R00005, EC 3.5.1.54). Catalysed by allophanate hydrolase: KOX_20290.
  D-Mannonate <=> 2-Dehydro-3-deoxy-D-gluconate. D-Mannonate <=> 2-Dehydro-3-deoxy-D-gluconate + H2O (R05606, EC 4.2.1.8). Catalysed by mannonate dehydratase: KOX_11855; mannonate dehydratase: KOX_00840, KOX_21520.
  2,5-Dichloro-carboxymethylenebut-2-en-4-olide <=> 2,5-Dichloro-4-oxohex-2-enedioate. 2,5-Dichloro-carboxymethylenebut-2-en-4-olide + H2O <=> 2,5-Dichloro-4-oxohex-2-enedioate (R06835, EC 3.1.1.45). Catalysed by carboxymethylenebutenolidase: KOX_02855, KOX_07760.
  1-Hydroxymethylnaphthalene <=> 1-Naphthaldehyde. 1-Hydroxymethylnaphthalene + NAD+ <=> 1-Naphthaldehyde + NADH + H+ (R06917, EC 1.1.1.1). Catalysed by S-(hydroxymethyl)glutathione dehydrogenase / alcohol dehydrogenase: KOX_19595; acetaldehyde dehydrogenase / alcohol dehydrogenase: KOX_23025; alcohol dehydrogenase, propanol-preferring: KOX_20090.
  (2-Naphthyl)methanol <=> 2-Naphthaldehyde. (2-Naphthyl)methanol + NAD+ <=> 2-Naphthaldehyde + NADH + H+ (R06927, EC 1.1.1.1). Catalysed by S-(hydroxymethyl)glutathione dehydrogenase / alcohol dehydrogenase: KOX_19595; acetaldehyde dehydrogenase / alcohol dehydrogenase: KOX_23025; alcohol dehydrogenase, propanol-preferring: KOX_20090.
  Phenylacetonitrile <=> 2-Phenylacetamide. Phenylacetonitrile + H2O <=> 2-Phenylacetamide (R07854, EC 4.2.1.84). Catalysed by nitrile hydratase subunit alpha: KOX_20505; nitrile hydratase subunit beta: KOX_20500.
  2-Phenylacetamide <=> Phenylacetic acid. 2-Phenylacetamide + H2O <=> Phenylacetic acid + Ammonia (R02540, EC 3.5.1.4). Catalysed by amidase: KOX_09850, KOX_13720, KOX_20510.
  Bromoxynil <=> 3,5-Dibromo-4-hydroxybenzamide. Bromoxynil + H2O <=> 3,5-Dibromo-4-hydroxybenzamide (R07780, EC 4.2.1.84). Catalysed by nitrile hydratase subunit alpha: KOX_20505; nitrile hydratase subunit beta: KOX_20500.
  Benzonitrile <=> Benzamide. Benzonitrile + H2O <=> Benzamide (R05596, EC 4.2.1.84). Catalysed by nitrile hydratase subunit alpha: KOX_20505; nitrile hydratase subunit beta: KOX_20500.
  Benzamide <=> Benzoate. Benzamide + H2O <=> Benzoate + Ammonia (R05590, EC 3.5.1.4). Catalysed by amidase: KOX_09850, KOX_13720, KOX_20510.
  Trinitrotoluene <=> 4-Hydroxylamino-2,6-dinitrotoluene. Trinitrotoluene + 2 NADPH + 2 H+ <=> 4-Hydroxylamino-2,6-dinitrotoluene + 2 NADP+ + H2O (R08014, EC 1.-.-.-). Catalysed by nitroreductase: KOX_15665; nitroreductase / dihydropteridine reductase: KOX_13625; N-ethylmaleimide reductase: KOX_22095.
  Trinitrotoluene <=> 4-Hydroxylamino-2,6-dinitrotoluene. Trinitrotoluene + 2 NADH + 2 H+ <=> 4-Hydroxylamino-2,6-dinitrotoluene + 2 NAD+ + H2O (R08017, EC 1.-.-.-). Catalysed by nitroreductase: KOX_15665; nitroreductase / dihydropteridine reductase: KOX_13625; N-ethylmaleimide reductase: KOX_22095.
  Trinitrotoluene <=> 2-Hydroxylamino-4,6-dinitrotoluene. Trinitrotoluene + 2 NADH + 2 H+ <=> 2-Hydroxylamino-4,6-dinitrotoluene + 2 NAD+ + H2O (R08042, EC 1.-.-.-). Catalysed by nitroreductase: KOX_15665; nitroreductase / dihydropteridine reductase: KOX_13625; N-ethylmaleimide reductase: KOX_22095.
  Nerol <=> cis-Citral. Nerol + NADP+ <=> cis-Citral + NADPH + H+ (R08083, EC 1.1.1.183). Catalysed by alcohol/geraniol dehydrogenase (NADP+): KOX_09430.
  5-Fluoromuconolactone <=> 2-Maleylacetate. 5-Fluoromuconolactone + H2O <=> 2-Maleylacetate + Hydrofluoric acid (R08120, EC 3.1.1.45). Catalysed by carboxymethylenebutenolidase: KOX_02855, KOX_07760.
  4-Fluoromuconolactone <=> 2-Maleylacetate. 4-Fluoromuconolactone + H2O <=> 2-Maleylacetate + Hydrofluoric acid (R08121, EC 3.1.1.45). Catalysed by carboxymethylenebutenolidase: KOX_02855, KOX_07760.
  2,3,5-Trichlorodienelactone <=> 2,3,5-Trichloromaleylacetate. 2,3,5-Trichlorodienelactone + H2O <=> 2,3,5-Trichloromaleylacetate (R09136, EC 3.1.1.45). Catalysed by carboxymethylenebutenolidase: KOX_02855, KOX_07760.
  3-Chloro-2-methyldienelactone <=> 3-Chloro-2-methylmaleylacetate. 3-Chloro-2-methyldienelactone + H2O <=> 3-Chloro-2-methylmaleylacetate (R09220, EC 3.1.1.45). Catalysed by carboxymethylenebutenolidase: KOX_02855, KOX_07760.
  2-Chloro-5-methyl-cis-dienelactone <=> 2-Chloro-5-methylmaleylacetate. 2-Chloro-5-methyl-cis-dienelactone + H2O <=> 2-Chloro-5-methylmaleylacetate (R09222, EC 3.1.1.45). Catalysed by carboxymethylenebutenolidase: KOX_02855, KOX_07760.
  Gallate <=> 1,2,3-Trihydroxybenzene. Gallate <=> 1,2,3-Trihydroxybenzene + CO2 (R03247, EC 4.1.1.59). Catalysed by gallate decarboxylase subunit C: KOX_02350.
  1D-chiro-Inositol <=> 1-Keto-D-chiro-inositol. 1D-chiro-Inositol + NAD+ <=> 1-Keto-D-chiro-inositol + NADH + H+ (R09951, EC 1.1.1.369). Catalysed by myo-inositol 2-dehydrogenase / D-chiro-inositol 1-dehydrogenase: KOX_09385, KOX_13300, KOX_24845.
  1-Keto-D-chiro-inositol <=> 2,4,6/3,5-Pentahydroxycyclohexanone (R09952, EC 5.3.99.11). Catalysed by 2-keto-myo-inositol isomerase: KOX_09355.
  Methanesulfonic acid <=> Sulfite. Methanesulfonic acid + Reduced FMN + Oxygen <=> FMN + Sulfite + H2O + Formaldehyde (R10206, EC 1.14.14.34, 1.14.14.5). Catalysed by FMN reductase: KOX_16130; alkanesulfonate monooxygenase: KOX_01250, KOX_22635.
  2-Amino-2-deoxy-D-gluconate <=> D-Glucosaminate-6-phosphate. 2-Amino-2-deoxy-D-gluconate + Protein N(pi)-phospho-L-histidine <=> D-Glucosaminate-6-phosphate + Protein histidine (R10407, EC 2.7.1.203). Catalysed by D-glucosaminate PTS system EIIA component: KOX_02420; D-glucosaminate PTS system EIIB component: KOX_02425; D-glucosaminate PTS system EIIC component: KOX_02430; D-glucosaminate PTS system EIID component: KOX_02435.
  D-Glucosaminate-6-phosphate <=> 2-Dehydro-3-deoxy-6-phospho-D-gluconate. D-Glucosaminate-6-phosphate <=> 2-Dehydro-3-deoxy-6-phospho-D-gluconate + Ammonia (R10408, EC 4.3.1.29). Catalysed by D-glucosaminate-6-phosphate ammonia-lyase: KOX_02440.
  Oxamate <=> Ammonia + Oxalate. Oxamate + H2O <=> Oxalate + Ammonia (R11617, EC 3.5.1.126). Catalysed by oxamate amidohydrolase: KOX_16795.
  3,24-Dioxocholest-4-en-26-oyl-CoA <=> 3-Oxochol-4-en-24-oyl-CoA. 3,24-Dioxocholest-4-en-26-oyl-CoA + CoA <=> 3-Oxochol-4-en-24-oyl-CoA + Propanoyl-CoA (R13467, EC 2.3.1.16). Catalysed by acetyl-CoA acyltransferase: fadA, fadI.
  3,22-Dioxochol-4-en-24-oyl-CoA <=> 3-Oxopregnene-20-carboxyl-CoA. 3,22-Dioxochol-4-en-24-oyl-CoA + CoA <=> 3-Oxopregnene-20-carboxyl-CoA + Acetyl-CoA (R13471, EC 2.3.1.16). Catalysed by acetyl-CoA acyltransferase: fadA, fadI.
  3-[(3aS,4S,5R,7aS)-5-Hydroxy-7a-methyl-1-oxooctahydro-1H-inden-4-yl]-3-oxopropanoyl-CoA <=> (3aS,4S,5R,7aS)-5-Hydroxy-7a-methyl-1-oxooctahydro-1H-indene-4-carboxyl-CoA + Acetyl-CoA. 3-[(3aS,4S,5R,7aS)-5-Hydroxy-7a-methyl-1-oxooctahydro-1H-inden-4-yl]-3-oxopropanoyl-CoA + CoA <=> (3aS,4S,5R,7aS)-5-Hydroxy-7a-methyl-1-oxooctahydro-1H-indene-4-carboxyl-CoA + Acetyl-CoA (R13479, EC 2.3.1.16). Catalysed by acetyl-CoA acyltransferase: fadA, fadI.
  9-Carboxy-6-methyl-3,7-dioxononanoyl-CoA <=> 7-Carboxy-4-methyl-5-oxoheptanoyl-CoA. 9-Carboxy-6-methyl-3,7-dioxononanoyl-CoA + CoA <=> 7-Carboxy-4-methyl-5-oxoheptanoyl-CoA + Acetyl-CoA (R13483, EC 2.3.1.16). Catalysed by acetyl-CoA acyltransferase: fadA, fadI.
  Guanidine <=> Carboxyguanidine. ATP + Guanidine + HCO3- <=> ADP + Orthophosphate + Carboxyguanidine (R13626, EC 6.3.4.26). Catalysed by urea/guanidine carboxylase: KOX_20285.
  Carboxyguanidine <=> Urea-1-carboxylate. Carboxyguanidine + H2O <=> Urea-1-carboxylate + Ammonia (R13628, EC 3.5.1.140). Catalysed by carboxyguanidine deiminase: KOX_20270; carboxyguanidine deiminase: KOX_20275.

[Other genes on the map]
  fucU (KOX_01290): L-fucose mutarotase [K02431; EC 5.1.3.29]
  KOX_27335: ferredoxin 2Fe-2S type, ISC system [K04755]
  KOX_01730: cupin 2 domain-containing protein [K26933; EC 4.2.99.25]

[Modules complete in this genome]
  Pentose phosphate pathway (Pentose phosphate cycle) (M00004)
  Pentose phosphate pathway, oxidative phase, glucose-6P => ribulose-5P (M00006)
  Pentose phosphate pathway, non-oxidative phase, fructose-6P => ribose-5P (M00007)
  Entner-Doudoroff pathway, glucose-6P => glyceraldehyde-3P + pyruvate (M00008)
  Assimilatory sulfate reduction, sulfate => H2S (M00176)
  Homoprotocatechuate degradation, homoprotocatechuate => 2-oxohept-3-enedioate (M00533)
  Trans-cinnamate degradation, trans-cinnamate => acetyl-CoA (M00545)
  Ascorbate degradation, ascorbate => D-xylulose-5P (M00550)
  Assimilatory nitrate reduction, nitrate => ammonia (M00531)
  Dissimilatory nitrate reduction, nitrate => ammonia (M00530)
  Galacturonate degradation, bacteria, galacturonate => pyruvate + glyceraldehyde-3P (M00631)
  Phosphate acetyltransferase-acetate kinase pathway, acetyl-CoA => acetate (M00579)
  CAM (Crassulacean acid metabolism), dark (M00168)
  Nitrogen fixation, nitrogen => ammonia (M00175)
  Phenylacetate degradation, phenylaxetate => acetyl-CoA/succinyl-CoA (M00878)
